A KEGG organism pathway
Organism: Synechocystis sp. PCC 6803 GT-I (Prokaryotes > Bacteria > Cyanobacteriota > Synechocystis)
Derived from the reference map by orthology, which does not show that the pathway is active here.

Reaction sequence 1
1) GTP => Formamidopyrimidine nucleoside triphosphate. GTP + H2O <=> Formamidopyrimidine nucleoside triphosphate (R00428, EC 3.5.4.16). Catalysed by GTP cyclohydrolase IA: folE (SYNGTI_2442).
2) Formamidopyrimidine nucleoside triphosphate => 2,5-Diaminopyrimidine nucleoside triphosphate. Formamidopyrimidine nucleoside triphosphate + H2O <=> 2,5-Diaminopyrimidine nucleoside triphosphate + Formate (R05046, EC 3.5.4.16). Catalysed by GTP cyclohydrolase IA: folE.
3) 2,5-Diaminopyrimidine nucleoside triphosphate <=> 2,5-Diamino-6-(5'-triphosphoryl-3',4'-trihydroxy-2'-oxopentyl)-amino-4-oxopyrimidine (R05048, EC 3.5.4.16). Catalysed by GTP cyclohydrolase IA: folE.
4) 2,5-Diamino-6-(5'-triphosphoryl-3',4'-trihydroxy-2'-oxopentyl)-amino-4-oxopyrimidine => 7,8-Dihydroneopterin 3'-triphosphate. 7,8-Dihydroneopterin 3'-triphosphate + H2O <=> 2,5-Diamino-6-(5'-triphosphoryl-3',4'-trihydroxy-2'-oxopentyl)-amino-4-oxopyrimidine (R04639, EC 3.5.4.16). Catalysed by GTP cyclohydrolase IA: folE.
5) 7,8-Dihydroneopterin 3'-triphosphate => 6-Carboxy-5,6,7,8-tetrahydropterin. 7,8-Dihydroneopterin 3'-triphosphate + H2O <=> 6-Carboxy-5,6,7,8-tetrahydropterin + Acetaldehyde + Triphosphate (R09959, EC 4.1.2.50). Catalysed by 6-pyruvoyltetrahydropterin/6-carboxytetrahydropterin synthase: slr0078 (SYNGTI_2587).
6) 6-Carboxy-5,6,7,8-tetrahydropterin => 7-Carboxy-7-carbaguanine. 6-Carboxy-5,6,7,8-tetrahydropterin <=> 7-Carboxy-7-carbaguanine + Ammonia (R10002, EC 4.3.99.3). Catalysed by 7-carboxy-7-deazaguanine synthase: sll2011 (SYNGTI_1136).
7) 7-Carboxy-7-carbaguanine => 7-Cyano-7-carbaguanine. 2 ATP + Ammonia + 7-Carboxy-7-carbaguanine <=> 2 AMP + 2 Diphosphate + 7-Cyano-7-carbaguanine (R09978, EC 6.3.4.20). Catalysed by 7-cyano-7-deazaguanine synthase: exsB (SYNGTI_2850).
8) 7-Cyano-7-carbaguanine => 7-Aminomethyl-7-carbaguanine. 7-Aminomethyl-7-carbaguanine + 2 NADP+ <=> 7-Cyano-7-carbaguanine + 2 NADPH + 2 H+ (R07605, EC 1.7.1.13). Catalysed by 7-cyano-7-deazaguanine reductase: slr0711 (SYNGTI_2793).

Reaction sequence 2 (genes listed for only part of it)
1) GTP => Formamidopyrimidine nucleoside triphosphate. Reaction R00428 (folE), as in step 1 of reaction sequence 1.
2) Formamidopyrimidine nucleoside triphosphate => 2,5-Diaminopyrimidine nucleoside triphosphate. Reaction R05046 (folE), as in step 2 of reaction sequence 1.
3) 2,5-Diaminopyrimidine nucleoside triphosphate => 2,5-Diamino-6-(5'-triphosphoryl-3',4'-trihydroxy-2'-oxopentyl)-amino-4-oxopyrimidine. Reaction R05048 (folE), as in step 3 of reaction sequence 1.
4) 2,5-Diamino-6-(5'-triphosphoryl-3',4'-trihydroxy-2'-oxopentyl)-amino-4-oxopyrimidine => 7,8-Dihydroneopterin 3'-triphosphate. Reaction R04639 (folE), as in step 4 of reaction sequence 1.
5) 7,8-Dihydroneopterin 3'-triphosphate => Dihydroneopterin phosphate. Reaction R04638. No gene is listed for this step.
6) Dihydroneopterin phosphate => 7,8-Dihydroneopterin. Reaction R04621. No gene is listed for this step.
7) 7,8-Dihydroneopterin => 6-(Hydroxymethyl)-7,8-dihydropterin. 7,8-Dihydroneopterin <=> Glycolaldehyde + 6-(Hydroxymethyl)-7,8-dihydropterin (R03504, EC 4.1.2.25). Catalysed by 7,8-dihydroneopterin aldolase/epimerase/oxygenase: slr1626 (SYNGTI_1862).
8) 6-(Hydroxymethyl)-7,8-dihydropterin => 6-Hydroxymethyl-7,8-dihydropterin diphosphate. ATP + 6-(Hydroxymethyl)-7,8-dihydropterin <=> AMP + 6-Hydroxymethyl-7,8-dihydropterin diphosphate (R03503, EC 2.7.6.3). Catalysed by 2-amino-4-hydroxy-6-hydroxymethyldihydropteridine diphosphokinase: folK (SYNGTI_0175).
9) From the product of step 7: 6-(Hydroxymethyl)-7,8-dihydropterin => Dihydropteroate. 6-(Hydroxymethyl)-7,8-dihydropterin + 4-Aminobenzoate <=> Dihydropteroate + H2O (R03066, EC 2.5.1.15). Catalysed by dihydropteroate synthase: folP (SYNGTI_0700).
10) From the product of step 8: 6-Hydroxymethyl-7,8-dihydropterin diphosphate => Dihydropteroate. 6-Hydroxymethyl-7,8-dihydropterin diphosphate + 4-Aminobenzoate <=> Diphosphate + Dihydropteroate (R03067, EC 2.5.1.15). Catalysed by dihydropteroate synthase: folP.
11) Dihydropteroate => Dihydrofolate. ATP + Dihydropteroate + L-Glutamate <=> ADP + Orthophosphate + Dihydrofolate (R02237, EC 6.3.2.12, 6.3.2.17). Catalysed by dihydrofolate synthase / folylpolyglutamate synthase: folC (SYNGTI_1323).
12) Dihydrofolate <=> Tetrahydrofolate. Reaction R00936 or R00939. No gene is listed for this step.

Reaction sequence 3 (genes listed for only part of it)
1) GTP => (8S)-3',8-Cyclo-7,8-dihydroguanosine 5'-triphosphate. GTP + S-Adenosyl-L-methionine + Reduced acceptor <=> (8S)-3',8-Cyclo-7,8-dihydroguanosine 5'-triphosphate + 5'-Deoxyadenosine + L-Methionine + Acceptor (R09394, EC 4.1.99.22). Catalysed by GTP 3',8-cyclase: moaA (SYNGTI_2487).
2) (8S)-3',8-Cyclo-7,8-dihydroguanosine 5'-triphosphate => Precursor Z. (8S)-3',8-Cyclo-7,8-dihydroguanosine 5'-triphosphate + H2O <=> Precursor Z + Diphosphate (R11372, EC 4.6.1.17). Catalysed by cyclic pyranopterin monophosphate synthase: moaC (SYNGTI_2488).
3) Precursor Z => Molybdopterin. Precursor Z + 2 Thiocarboxy-[sulfur-carrier protein] <=> Molybdopterin + 2 Sulfur-carrier protein (R09395, EC 2.8.1.12). Catalysed by molybdopterin synthase catalytic subunit: moaE (SYNGTI_2490).
4) Molybdopterin => Adenylated molybdopterin. Reaction R09726. No gene is listed for this step.
5) Adenylated molybdopterin => Molybdoenzyme molybdenum cofactor. Adenylated molybdopterin + Molybdate <=> Molybdoenzyme molybdenum cofactor + AMP + H2O (R09735, EC 2.10.1.1). Catalysed by molybdopterin molybdotransferase: moeA (SYNGTI_2486).

Further reactions
- GTP => 2,5-Diamino-6-(5-phospho-D-ribosylamino)pyrimidin-4(3H)-one. GTP + 4 H2O <=> Formate + 2,5-Diamino-6-(5-phospho-D-ribosylamino)pyrimidin-4(3H)-one + 2 Orthophosphate (R00425, EC 3.5.4.25). Catalysed by 3,4-dihydroxy 2-butanone 4-phosphate synthase / GTP cyclohydrolase II: ribA (SYNGTI_1615).
- 7,8-Dihydroneopterin 3'-triphosphate => 6-Pyruvoyltetrahydropterin. 7,8-Dihydroneopterin 3'-triphosphate <=> 6-Pyruvoyltetrahydropterin + Triphosphate (R04286, EC 4.2.3.12). Catalysed by 6-pyruvoyltetrahydropterin/6-carboxytetrahydropterin synthase: slr0078.
- 7,8-Dihydroneopterin => 7,8-Dihydroxanthopterin. 7,8-Dihydroneopterin + Oxygen <=> 7,8-Dihydroxanthopterin + Formate + Glycolaldehyde (R11037, EC 1.13.11.81). Catalysed by 7,8-dihydroneopterin aldolase/epimerase/oxygenase: slr1626.
- 7,8-Dihydroneopterin <=> 7,8-Dihydromonapterin (R11073, EC 5.1.99.8). Catalysed by 7,8-dihydroneopterin aldolase/epimerase/oxygenase: slr1626.
- Tetrahydrofolate <=> THF-L-glutamate. ATP + Tetrahydrofolate + L-Glutamate <=> ADP + Orthophosphate + THF-L-glutamate (R00942, EC 6.3.2.17). Catalysed by dihydrofolate synthase / folylpolyglutamate synthase: folC.
- 4a-Hydroxytetrahydrobiopterin => Dihydrobiopterin. 4a-Hydroxytetrahydrobiopterin <=> Dihydrobiopterin + H2O (R04734, EC 4.2.1.96). Catalysed by 4a-hydroxytetrahydrobiopterin dehydratase: dcoH (SYNGTI_1266).
- Chorismate => 4-Amino-4-deoxychorismate. Chorismate + L-Glutamine <=> 4-Amino-4-deoxychorismate + L-Glutamate (R01716, EC 2.6.1.85). Catalysed by para-aminobenzoate synthetase component I: trpE (SYNGTI_1641).
- 4-Amino-4-deoxychorismate => 4-Aminobenzoate. 4-Amino-4-deoxychorismate <=> 4-Aminobenzoate + Pyruvate (R05553, EC 4.1.3.38). Catalysed by 4-amino-4-deoxychorismate lyase: slr0887 (SYNGTI_1041).
- THF-polyglutamate <=> THF-polyglutamate. ATP + THF-polyglutamate(n) + L-Glutamate <=> ADP + Orthophosphate + THF-polyglutamate(n+1) (R04241, EC 6.3.2.17). Catalysed by dihydrofolate synthase / folylpolyglutamate synthase: folC.

The pathway described above: Folate biosynthesis - Synechocystis sp. PCC 6803 GT-I
KEGG pathway syt00790
Class: Metabolism > Metabolism of cofactors and vitamins

Modules complete in this genome
- PreQ1 biosynthesis, GTP => 7-Aminomethyl-7-deazaguanine (M00988)
